# Carbapenem biosynthesis - Vreelandella venusta Y2
KEGG pathway hhh00332
Organism: Vreelandella venusta Y2 (Prokaryotes > Bacteria > other Gammaproteobacteria > Vreelandella)
The steps and any description are KEGG's general ones. This genome's genes are matched to them by orthology.
Only part of this genome's gene assignments is listed here.
Class: Metabolism > Biosynthesis of other secondary metabolites

Reactions:
* L-Glutamate => L-Glutamyl 5-phosphate. ATP + L-Glutamate <=> ADP + L-Glutamyl 5-phosphate (R00239, EC 2.7.2.11). Catalysed by glutamate 5-kinase: CLM76_03930.
* L-Glutamyl 5-phosphate => L-Glutamate 5-semialdehyde. L-Glutamate 5-semialdehyde + Orthophosphate + NADP+ <=> L-Glutamyl 5-phosphate + NADPH + H+ (R03313, EC 1.2.1.41). Catalysed by glutamate-5-semialdehyde dehydrogenase: CLM76_13880.
